A KEGG organism pathway
Organism: Xanthomonas dyei (Prokaryotes > Bacteria > other Gammaproteobacteria > Xanthomonas) (part 2 of 2)
Projected from a reference pathway through KEGG orthologs, so not all of it need apply to this organism.

[Reaction sequence 14 (genes listed for only part of it)]
(1) Malonyl-[acyl-carrier protein] => Malonyl-[acp] methyl ester. S-Adenosyl-L-methionine + Malonyl-[acyl-carrier protein] <=> S-Adenosyl-L-homocysteine + Malonyl-[acp] methyl ester (R09543, EC 2.1.1.197). Catalysed by malonyl-CoA O-methyltransferase: bioC (NYR95_02195), NYR95_09940.
(2) Malonyl-[acp] methyl ester => 3-Ketoglutaryl-[acp] methyl ester. Malonyl-[acp] methyl ester + Malonyl-[acyl-carrier protein] <=> 3-Ketoglutaryl-[acp] methyl ester + CO2 + Acyl-carrier protein (R10115, EC 2.3.1.179, 2.3.1.41). Catalysed by 3-oxoacyl-[acyl-carrier-protein] synthase I: fabB (NYR95_18980), NYR95_21515; 3-oxoacyl-[acyl-carrier-protein] synthase II: fabF (NYR95_06195).
(3) 3-Ketoglutaryl-[acp] methyl ester => 3-Hydroxyglutaryl-[acp] methyl ester. 3-Ketoglutaryl-[acp] methyl ester + NADPH + H+ <=> 3-Hydroxyglutaryl-[acp] methyl ester + NADP+ (R10116, EC 1.1.1.100). Catalysed by 3-oxoacyl-[acyl-carrier protein] reductase: NYR95_02200, fabG (NYR95_06185), fabG (NYR95_21545).
(4) 3-Hydroxyglutaryl-[acp] methyl ester => Enoylglutaryl-[acp] methyl ester. 3-Hydroxyglutaryl-[acp] methyl ester <=> Enoylglutaryl-[acp] methyl ester + H2O (R10117, EC 4.2.1.59). Catalysed by 3-hydroxyacyl-[acyl-carrier-protein] dehydratase: fabZ (NYR95_08580).
(5) Enoylglutaryl-[acp] methyl ester => Glutaryl-[acp] methyl ester. Reaction R10118. No gene is listed for this step.
(6) Glutaryl-[acp] methyl ester => 3-Ketopimeloyl-[acp] methyl ester. Glutaryl-[acp] methyl ester + Malonyl-[acyl-carrier protein] <=> 3-Ketopimeloyl-[acp] methyl ester + CO2 + Acyl-carrier protein (R10119, EC 2.3.1.179, 2.3.1.41). Catalysed by 3-oxoacyl-[acyl-carrier-protein] synthase I: fabB, NYR95_21515; 3-oxoacyl-[acyl-carrier-protein] synthase II: fabF.
(7) 3-Ketopimeloyl-[acp] methyl ester => 3-Hydroxypimeloyl-[acp] methyl ester. 3-Ketopimeloyl-[acp] methyl ester + NADPH + H+ <=> 3-Hydroxypimeloyl-[acp] methyl ester + NADP+ (R10120, EC 1.1.1.100). Catalysed by 3-oxoacyl-[acyl-carrier protein] reductase: NYR95_02200, fabG.
(8) 3-Hydroxypimeloyl-[acp] methyl ester => Enoylpimeloyl-[acp] methyl ester. 3-Hydroxypimeloyl-[acp] methyl ester <=> Enoylpimeloyl-[acp] methyl ester + H2O (R10121, EC 4.2.1.59). Catalysed by 3-hydroxyacyl-[acyl-carrier-protein] dehydratase: fabZ.
(9) Enoylpimeloyl-[acp] methyl ester => Pimeloyl-[acyl-carrier protein] methyl ester. Reaction R10122. No gene is listed for this step.
(10) Pimeloyl-[acyl-carrier protein] methyl ester => Pimeloyl-[acyl-carrier protein]. Pimeloyl-[acyl-carrier protein] methyl ester + H2O <=> Pimeloyl-[acyl-carrier protein] + Methanol (R09725, EC 3.1.1.85). Catalysed by pimeloyl-[acyl-carrier protein] methyl ester esterase: bioH (NYR95_02205).

[Reaction sequence 15 (genes listed for only part of it)]
(1) Chorismate <=> 4-Hydroxybenzoate. 4-Hydroxybenzoate + Pyruvate <=> Chorismate (R01302, EC 4.1.3.40). Catalysed by chorismate lyase / 3-hydroxybenzoate synthase: NYR95_21595.
(2) 4-Hydroxybenzoate + all-trans-Polyprenyl diphosphate => 4-Hydroxy-3-polyprenylbenzoate. all-trans-Polyprenyl diphosphate + 4-Hydroxybenzoate <=> 4-Hydroxy-3-polyprenylbenzoate + Diphosphate (R05000, EC 2.5.1.39). Catalysed by 4-hydroxybenzoate polyprenyltransferase: ubiA (NYR95_02235).
(3) 4-Hydroxy-3-polyprenylbenzoate => 2-Polyprenylphenol. Reaction R04985. No gene is listed for this step.
(4) 2-Polyprenylphenol => 2-Polyprenyl-6-hydroxyphenol. Reaction R08768. No gene is listed for this step.
(5) 2-Polyprenyl-6-hydroxyphenol => 2-Polyprenyl-6-methoxyphenol. 2-Polyprenyl-6-hydroxyphenol + S-Adenosyl-L-methionine <=> 2-Polyprenyl-6-methoxyphenol + S-Adenosyl-L-homocysteine (R08769, EC 2.1.1.222). Catalysed by 2-polyprenyl-6-hydroxyphenyl methylase / 3-demethylubiquinone-9 3-methyltransferase: ubiG (NYR95_12860).
(6) 2-Polyprenyl-6-methoxyphenol => 2-Methoxy-6-all-trans-polyprenyl-1,4-benzoquinol. 2-Polyprenyl-6-methoxyphenol + Oxygen <=> 2-Methoxy-6-all-trans-polyprenyl-1,4-benzoquinol + H2O (R12658, EC 1.14.13.-). Catalysed by 2-octaprenyl-6-methoxyphenol hydroxylase: ubiH (NYR95_05045).
(7) 2-Methoxy-6-all-trans-polyprenyl-1,4-benzoquinol => 5-Methoxy-2-methyl-3-(all-trans-polyprenyl)benzene-1,4-diol. S-Adenosyl-L-methionine + 2-Methoxy-6-all-trans-polyprenyl-1,4-benzoquinol <=> S-Adenosyl-L-homocysteine + 5-Methoxy-2-methyl-3-(all-trans-polyprenyl)benzene-1,4-diol (R09737, EC 2.1.1.201). Catalysed by demethylmenaquinone methyltransferase / 2-methoxy-6-polyprenyl-1,4-benzoquinol methylase: ubiE (NYR95_03825).
(8) 5-Methoxy-2-methyl-3-(all-trans-polyprenyl)benzene-1,4-diol => 3-Demethylubiquinol. 5-Methoxy-2-methyl-3-(all-trans-polyprenyl)benzene-1,4-diol + Reduced acceptor + Oxygen <=> 3-Demethylubiquinol + Acceptor + H2O (R12067, EC 1.14.99.60). Catalysed by 3-demethoxyubiquinol 3-hydroxylase: NYR95_05050; 3-demethoxyubiquinol 3-hydroxylase: coq7 (NYR95_02945).
(9) 3-Demethylubiquinol => Ubiquinol. S-Adenosyl-L-methionine + 3-Demethylubiquinol <=> S-Adenosyl-L-homocysteine + Ubiquinol (R12657, EC 2.1.1.64). Catalysed by 2-polyprenyl-6-hydroxyphenyl methylase / 3-demethylubiquinone-9 3-methyltransferase: ubiG.

[Reaction sequence 16 (genes listed for only part of it)]
(1) L-Tryptophan => L-Formylkynurenine. L-Tryptophan + Oxygen <=> L-Formylkynurenine (R00678, EC 1.13.11.11). Catalysed by tryptophan 2,3-dioxygenase: NYR95_02700, NYR95_07590.
(2) L-Formylkynurenine => L-Kynurenine. Reaction R01959. No gene is listed for this step.
(3) L-Kynurenine => 3-Hydroxy-L-kynurenine. L-Kynurenine + Oxygen + NADPH + H+ <=> 3-Hydroxy-L-kynurenine + NADP+ + H2O (R01960, EC 1.14.13.9). Catalysed by kynurenine 3-monooxygenase: NYR95_09485.
(4) 3-Hydroxy-L-kynurenine => 3-Hydroxyanthranilate. 3-Hydroxy-L-kynurenine + H2O <=> 3-Hydroxyanthranilate + L-Alanine (R02668, EC 3.7.1.3). Catalysed by kynureninase: kynU (NYR95_09490).
(5) 3-Hydroxyanthranilate => 2-Amino-3-carboxymuconate semialdehyde. 3-Hydroxyanthranilate + Oxygen <=> 2-Amino-3-carboxymuconate semialdehyde (R02665, EC 1.13.11.6). Catalysed by 3-hydroxyanthranilate 3,4-dioxygenase: NYR95_09500.
(6) 2-Amino-3-carboxymuconate semialdehyde => Quinolinate. Quinolinate + H2O <=> 2-Amino-3-carboxymuconate semialdehyde (R04293). Non-enzymatic.
(7) Quinolinate => Nicotinate D-ribonucleotide. Nicotinate D-ribonucleotide + Diphosphate + CO2 <=> Quinolinate + 5-Phospho-alpha-D-ribose 1-diphosphate (R03348, EC 2.4.2.19). Catalysed by nicotinate-nucleotide pyrophosphorylase (carboxylating): nadC (NYR95_14505).
(8) Nicotinate D-ribonucleotide => Deamino-NAD+. ATP + Nicotinate D-ribonucleotide <=> Diphosphate + Deamino-NAD+ (R03005, EC 2.7.7.18). Catalysed by nicotinate-nucleotide adenylyltransferase: nadD (NYR95_15070).
(9) Deamino-NAD+ => NAD+. ATP + Deamino-NAD+ + L-Glutamine + H2O <=> AMP + Diphosphate + NAD+ + L-Glutamate (R00257, EC 6.3.5.1). Catalysed by NAD+ synthase (glutamine-hydrolysing): NYR95_17005.

[Reaction sequence 17]
(1) L-Glutamine => Carbamoyl phosphate. 2 ATP + L-Glutamine + HCO3- + H2O <=> 2 ADP + Orthophosphate + L-Glutamate + Carbamoyl phosphate (R00575, EC 6.3.5.5). Catalysed by carbamoyl-phosphate synthase large subunit: carB (NYR95_10795); carbamoyl-phosphate synthase small subunit: carA (NYR95_10785).
(2) Carbamoyl phosphate => N-Carbamoyl-L-aspartate. Carbamoyl phosphate + L-Aspartate <=> Orthophosphate + N-Carbamoyl-L-aspartate (R01397, EC 2.1.3.2). Catalysed by aspartate carbamoyltransferase catalytic subunit: NYR95_15675.
(3) N-Carbamoyl-L-aspartate => (S)-Dihydroorotate. (S)-Dihydroorotate + H2O <=> N-Carbamoyl-L-aspartate (R01993, EC 3.5.2.3). Catalysed by dihydroorotase: NYR95_12795.
(4) (S)-Dihydroorotate => Orotate. (S)-Dihydroorotate + Quinone <=> Orotate + Hydroquinone (R01868, EC 1.3.5.2). Catalysed by dihydroorotate dehydrogenase: NYR95_10485.
(5) Orotate + 5-Phospho-alpha-D-ribose 1-diphosphate => Orotidine 5'-phosphate. Orotidine 5'-phosphate + Diphosphate <=> Orotate + 5-Phospho-alpha-D-ribose 1-diphosphate (R01870, EC 2.4.2.10). Catalysed by orotate phosphoribosyltransferase: pyrE (NYR95_20620).
(6) Orotidine 5'-phosphate => UMP. Orotidine 5'-phosphate <=> UMP + CO2 (R00965, EC 4.1.1.23). Catalysed by orotidine-5'-phosphate decarboxylase: pyrF (NYR95_22470).

[Reaction sequence 18 (genes listed for only part of it)]
(1) Sulfur-carrier protein => Adenylyl-[sulfur-carrier protein]. Reaction R07459. No gene is listed for this step.
(2) Adenylyl-[sulfur-carrier protein] => Thiocarboxy-[sulfur-carrier protein]. Reaction R07461. No gene is listed for this step.
(3) New starting compound: L-Tyrosine => Iminoglycine. Reaction R10246. No gene is listed for this step.
(4) 1-Deoxy-D-xylulose 5-phosphate + Iminoglycine + Thiocarboxy-[sulfur-carrier protein] => 2-[(2R,5Z)-2-Carboxy-4-methylthiazol-5(2H)-ylidene]ethyl phosphate. 1-Deoxy-D-xylulose 5-phosphate + Iminoglycine + Thiocarboxy-[sulfur-carrier protein] <=> 2-[(2R,5Z)-2-Carboxy-4-methylthiazol-5(2H)-ylidene]ethyl phosphate + Sulfur-carrier protein + 2 H2O (R10247, EC 2.8.1.10). Catalysed by thiazole synthase: NYR95_17235.
(5) 2-[(2R,5Z)-2-Carboxy-4-methylthiazol-5(2H)-ylidene]ethyl phosphate => 2-(2-Carboxy-4-methylthiazol-5-yl)ethyl phosphate. Reaction R09977. No gene is listed for this step.
(6) New starting compound: Aminoimidazole ribotide => 4-Amino-2-methyl-5-(phosphooxymethyl)pyrimidine. Aminoimidazole ribotide + S-Adenosyl-L-methionine <=> 4-Amino-2-methyl-5-(phosphooxymethyl)pyrimidine + 5'-Deoxyadenosine + L-Methionine + Formate + CO (R03472, EC 4.1.99.17). Catalysed by phosphomethylpyrimidine synthase: thiC (NYR95_18145).
(7) 4-Amino-2-methyl-5-(phosphooxymethyl)pyrimidine => 4-Amino-5-hydroxymethyl-2-methylpyrimidine diphosphate. ATP + 4-Amino-2-methyl-5-(phosphooxymethyl)pyrimidine <=> ADP + 4-Amino-5-hydroxymethyl-2-methylpyrimidine diphosphate (R04509, EC 2.7.4.7). Catalysed by hydroxymethylpyrimidine/phosphomethylpyrimidine kinase: thiD (NYR95_10225).
(8) 4-Amino-5-hydroxymethyl-2-methylpyrimidine diphosphate + 2-(2-Carboxy-4-methylthiazol-5-yl)ethyl phosphate => Thiamin monophosphate. 4-Amino-5-hydroxymethyl-2-methylpyrimidine diphosphate + 2-(2-Carboxy-4-methylthiazol-5-yl)ethyl phosphate <=> Thiamin monophosphate + Diphosphate + CO2 (R10712, EC 2.5.1.3). Catalysed by thiamine-phosphate pyrophosphorylase: thiE (NYR95_17970).
(9) Thiamin monophosphate => Thiamin diphosphate. ATP + Thiamin monophosphate <=> ADP + Thiamin diphosphate (R00617, EC 2.7.4.16). Catalysed by thiamine-monophosphate kinase: thiL (NYR95_04545).

[Reaction sequence 19 (genes listed for only part of it)]
(1) D-Erythrose 4-phosphate <=> 4-Phospho-D-erythronate. Reaction R01825. No gene is listed for this step.
(2) 4-Phospho-D-erythronate <=> 2-Oxo-3-hydroxy-4-phosphobutanoate. Reaction R04210. No gene is listed for this step.
(3) 2-Oxo-3-hydroxy-4-phosphobutanoate <=> O-Phospho-4-hydroxy-L-threonine. O-Phospho-4-hydroxy-L-threonine + 2-Oxoglutarate <=> 2-Oxo-3-hydroxy-4-phosphobutanoate + L-Glutamate (R05085, EC 2.6.1.52). Catalysed by phosphoserine aminotransferase: serC (NYR95_09675).
(4) O-Phospho-4-hydroxy-L-threonine => 2-Amino-3-oxo-4-phosphonooxybutyrate. O-Phospho-4-hydroxy-L-threonine + NAD+ <=> 2-Amino-3-oxo-4-phosphonooxybutyrate + NADH + H+ (R05681, EC 1.1.1.262). Catalysed by 4-hydroxythreonine-4-phosphate dehydrogenase: pdxA (NYR95_05015).
(5) 2-Amino-3-oxo-4-phosphonooxybutyrate => 3-Amino-2-oxopropyl phosphate. 2-Amino-3-oxo-4-phosphonooxybutyrate <=> 3-Amino-2-oxopropyl phosphate + CO2 (R07406, EC 1.1.1.262). Catalysed by 4-hydroxythreonine-4-phosphate dehydrogenase: pdxA.
(6) 3-Amino-2-oxopropyl phosphate => Pyridoxine phosphate. 3-Amino-2-oxopropyl phosphate + 1-Deoxy-D-xylulose 5-phosphate <=> Pyridoxine phosphate + Orthophosphate + 2 H2O (R05838, EC 2.6.99.2). Catalysed by pyridoxine 5-phosphate synthase: NYR95_00070.
(7) Pyridoxine phosphate => Pyridoxal phosphate. Pyridoxine phosphate + Oxygen <=> Hydrogen peroxide + Pyridoxal phosphate (R00278, EC 1.4.3.5). Catalysed by pyridoxamine 5'-phosphate oxidase: pdxH (NYR95_07810).

[Reaction sequence 20 (genes listed for only part of it)]
(1) Tetrahydrofolate => 5,10-Methylenetetrahydrofolate. 5,10-Methylenetetrahydrofolate + Glycine + H2O <=> Tetrahydrofolate + L-Serine (R00945, EC 2.1.2.1). Catalysed by glycine hydroxymethyltransferase: NYR95_04485.
(2) 5,10-Methylenetetrahydrofolate <=> 5,10-Methenyltetrahydrofolate. 5,10-Methylenetetrahydrofolate + NADP+ <=> 5,10-Methenyltetrahydrofolate + NADPH (R01220, EC 1.5.1.5). Catalysed by methylenetetrahydrofolate dehydrogenase (NADP+) / methenyltetrahydrofolate cyclohydrolase: folD (NYR95_12380).
(3) 5,10-Methenyltetrahydrofolate <=> 10-Formyltetrahydrofolate. 5,10-Methenyltetrahydrofolate + H2O <=> 10-Formyltetrahydrofolate + H+ (R01655, EC 3.5.4.9). Catalysed by methylenetetrahydrofolate dehydrogenase (NADP+) / methenyltetrahydrofolate cyclohydrolase: folD.
(4) 10-Formyltetrahydrofolate => Tetrahydrofolate. Reaction R00943. No gene is listed for this step.

[Further reactions]
- 1,4-Dihydroxy-2-naphthoyl-CoA => 1,4-Dihydroxy-2-naphthoate. 1,4-Dihydroxy-2-naphthoyl-CoA + H2O <=> 1,4-Dihydroxy-2-naphthoate + CoA (R07262, EC 3.1.2.28). Catalysed by 1,4-dihydroxy-2-naphthoyl-CoA hydrolase: NYR95_01120.
- Demethylmenaquinol => Menaquinol. Demethylmenaquinol + S-Adenosyl-L-methionine <=> Menaquinol + S-Adenosyl-L-homocysteine (R09736, EC 2.1.1.163). Catalysed by demethylmenaquinone methyltransferase / 2-methoxy-6-polyprenyl-1,4-benzoquinol methylase: ubiE.
- Coproporphyrin III => Fe-coproporphyrin III. Fe-coproporphyrin III + 2 H+ <=> Coproporphyrin III + Fe2+ (R11329, EC 4.99.1.9). Catalysed by protoporphyrin/coproporphyrin ferrochelatase: hemH.
- D-Glucose 1-phosphate => UDP-glucose. UTP + D-Glucose 1-phosphate <=> Diphosphate + UDP-glucose (R00289, EC 2.7.7.9). Catalysed by UTP--glucose-1-phosphate uridylyltransferase: galU (NYR95_12400).
- UDP-glucose => UDP-glucuronate. UDP-glucose + H2O + 2 NAD+ <=> UDP-glucuronate + 2 NADH + 2 H+ (R00286, EC 1.1.1.22). Catalysed by UDPglucose 6-dehydrogenase: NYR95_09205.
- L-Gulonate => L-Gulono-1,4-lactone. L-Gulono-1,4-lactone + H2O <=> L-Gulonate (R02933, EC 3.1.1.17). Catalysed by gluconolactonase: NYR95_03255, NYR95_22355.
- Thiamin monophosphate => Thiamine. Thiamin monophosphate + H2O <=> Thiamine + Orthophosphate (R02135, EC 3.1.3.1). Catalysed by alkaline phosphatase: NYR95_14960.
- 3-Aminopropanal => beta-Alanine. 3-Aminopropanal + NAD+ + H2O <=> beta-Alanine + NADH + H+ (R00904, EC 1.2.1.3). Catalysed by aldehyde dehydrogenase (NAD+): NYR95_05095.
- 8-Amino-7-(carboxyamino)nonanoate => Dethiobiotin. 8-Amino-7-(carboxyamino)nonanoate + ATP <=> Dethiobiotin + ADP + Orthophosphate (R12934, EC 6.3.3.3). Catalysed by dethiobiotin synthetase: bioD.
- Phylloquinone => Phylloquinol. Phylloquinone + NADH + H+ <=> Phylloquinol + NAD+ (R03816, EC 1.6.5.2). Catalysed by NAD(P)H dehydrogenase (quinone): wrbA (NYR95_05360), NYR95_19440; NAD(P)H dehydrogenase (quinone): NYR95_01930.
- Heme => Heme O. Heme + H2O + trans,trans-Farnesyl diphosphate <=> Heme O + Diphosphate (R07411, EC 2.5.1.141). Catalysed by heme o synthase: cyoE (NYR95_20500).
- Heme O => Heme A. Heme O + H2O + 2 Acceptor <=> Heme A + 2 Reduced acceptor (R07412, EC 1.17.99.9). Catalysed by heme a synthase: NYR95_20505.
- GTP => 7,8-Dihydroneopterin 3'-triphosphate. GTP + H2O <=> 7,8-Dihydroneopterin 3'-triphosphate + Formate (R00424, EC 3.5.4.16). Catalysed by GTP cyclohydrolase IA: folE; GTP cyclohydrolase IB: folE2.
- 7,8-Dihydroneopterin 3'-triphosphate => 6-Pyruvoyltetrahydropterin. 7,8-Dihydroneopterin 3'-triphosphate <=> 6-Pyruvoyltetrahydropterin + Triphosphate (R04286, EC 4.2.3.12). Catalysed by 6-pyruvoyltetrahydropterin/6-carboxytetrahydropterin synthase: queD (NYR95_18935).
- 4-Methyl-5-(2-phosphooxyethyl)thiazole + 4-Amino-5-hydroxymethyl-2-methylpyrimidine diphosphate => Thiamin monophosphate. 4-Amino-5-hydroxymethyl-2-methylpyrimidine diphosphate + 4-Methyl-5-(2-phosphooxyethyl)thiazole <=> Diphosphate + Thiamin monophosphate (R03223, EC 2.5.1.3). Catalysed by thiamine-phosphate pyrophosphorylase: thiE.
- Menaquinone => Menaquinol. Menaquinone + H+ + NADH <=> Menaquinol + NAD+ (R02964, EC 1.6.5.2). Catalysed by NAD(P)H dehydrogenase (quinone): wrbA, NYR95_19440; NAD(P)H dehydrogenase (quinone): NYR95_01930.
- NAD+ => NADP+. ATP + NAD+ <=> ADP + NADP+ (R00104, EC 2.7.1.23). Catalysed by NAD+ kinase: NYR95_09450.
- Dihydrofolate <=> Folate. Dihydrofolate + NAD+ <=> Folate + NADH + H+ (R02235, EC 1.5.1.3). Catalysed by dihydrofolate reductase: NYR95_04995.
- Folate => Tetrahydrofolate. Tetrahydrofolate + 2 NAD+ <=> Folate + 2 NADH + 2 H+ (R00937, EC 1.5.1.3). Catalysed by dihydrofolate reductase: NYR95_04995.
- Tetrahydrofolate <=> THF-L-glutamate. ATP + Tetrahydrofolate + L-Glutamate <=> ADP + Orthophosphate + THF-L-glutamate (R00942, EC 6.3.2.17). Catalysed by dihydrofolate synthase / folylpolyglutamate synthase: folC.
- Folate => Tetrahydrofolate. Tetrahydrofolate + 2 NADP+ <=> Folate + 2 NADPH + 2 H+ (R00940, EC 1.5.1.3). Catalysed by dihydrofolate reductase: NYR95_04995.
- Dihydrofolate <=> Folate. Dihydrofolate + NADP+ <=> Folate + NADPH + H+ (R02236, EC 1.5.1.3). Catalysed by dihydrofolate reductase: NYR95_04995.
- UDP-glucuronate <=> UDP-D-galacturonate (R01385, EC 5.1.3.6). Catalysed by UDP-glucuronate 4-epimerase: NYR95_20650.
- 4-Amino-5-hydroxymethyl-2-methylpyrimidine => 4-Amino-2-methyl-5-(phosphooxymethyl)pyrimidine. ATP + 4-Amino-5-hydroxymethyl-2-methylpyrimidine <=> ADP + 4-Amino-2-methyl-5-(phosphooxymethyl)pyrimidine (R03471, EC 2.7.1.49). Catalysed by hydroxymethylpyrimidine/phosphomethylpyrimidine kinase: thiD.
- Enzyme N6-(dihydrolipoyl)lysine <=> Enzyme N6-(lipoyl)lysine. Enzyme N6-(dihydrolipoyl)lysine + NAD+ <=> Enzyme N6-(lipoyl)lysine + NADH + H+ (R07618, EC 1.8.1.4). Catalysed by dihydrolipoyl dehydrogenase: lpdA (NYR95_09115), lpdA (NYR95_19170).
- Pyridoxal <=> Pyridoxal phosphate. ATP + Pyridoxal <=> ADP + Pyridoxal phosphate (R00174, EC 2.7.1.35). Catalysed by pyridoxine kinase: pdxY (NYR95_09065).
- L-Methionine => S-Adenosyl-L-methionine. Orthophosphate + Diphosphate + S-Adenosyl-L-methionine <=> ATP + L-Methionine + H2O (R00177, EC 2.5.1.6). Catalysed by S-adenosylmethionine synthetase: metK (NYR95_04840).
- Nicotinate => Nicotinate D-ribonucleotide. Nicotinate D-ribonucleotide + Diphosphate + ADP + Orthophosphate <=> Nicotinate + 5-Phospho-alpha-D-ribose 1-diphosphate + ATP + H2O + H+ (R01724, EC 6.3.4.21). Catalysed by nicotinate phosphoribosyltransferase: pncB (NYR95_04420).
- Cob(I)alamin => Cobamide coenzyme. ATP + Cob(I)alamin <=> Triphosphate + Cobamide coenzyme (R01492, EC 2.5.1.17). Catalysed by cob(I)alamin adenosyltransferase: NYR95_05035; cob(I)alamin adenosyltransferase: cobO.
- Biopterin => Tetrahydrobiopterin. Tetrahydrobiopterin + 2 NADP+ <=> Biopterin + 2 NADPH + 2 H+ (R01812, EC 1.5.1.33). Catalysed by pteridine reductase: NYR95_04085.
- Pyridoxine <=> Pyridoxine phosphate. ATP + Pyridoxine <=> ADP + Pyridoxine phosphate (R01909, EC 2.7.1.35). Catalysed by pyridoxine kinase: pdxY.
- 3-(4-Hydroxyphenyl)pyruvate => Homogentisate. 3-(4-Hydroxyphenyl)pyruvate + Oxygen <=> Homogentisate + CO2 (R02521, EC 1.13.11.27). Catalysed by 4-hydroxyphenylpyruvate dioxygenase: hppD (NYR95_02720).
- Biopterin => 7,8-Dihydrobiopterin. 7,8-Dihydrobiopterin + NADP+ <=> Biopterin + NADPH + H+ (R12644, EC 1.5.1.33). Catalysed by pteridine reductase: NYR95_04085.
- 7,8-Dihydrobiopterin => Tetrahydrobiopterin. Tetrahydrobiopterin + NADP+ <=> 7,8-Dihydrobiopterin + NADPH + H+ (R11765, EC 1.5.1.3, 1.5.1.33). Catalysed by dihydrofolate reductase: NYR95_04995; pteridine reductase: NYR95_04085.
- THF-polyglutamate <=> THF-polyglutamate. ATP + THF-polyglutamate(n) + L-Glutamate <=> ADP + Orthophosphate + THF-polyglutamate(n+1) (R04241, EC 6.3.2.17). Catalysed by dihydrofolate synthase / folylpolyglutamate synthase: folC.

The pathway described above: Biosynthesis of cofactors - Xanthomonas dyei
KEGG pathway xdy01240

[Modules complete in this genome]
- Riboflavin biosynthesis, plants and bacteria, GTP => riboflavin/FMN/FAD (M00125)
- Tetrahydrofolate biosynthesis, GTP => THF (M00126)
- Adenine ribonucleotide biosynthesis, IMP => ADP,ATP (M00049)
- Pyrimidine ribonucleotide biosynthesis, UMP => UDP/UTP,CDP/CTP (M00052)
- Glutathione biosynthesis, glutamate => glutathione (M00118)
- Pantothenate biosynthesis, valine/L-aspartate => pantothenate (M00119)
- Coenzyme A biosynthesis, pantothenate => CoA (M00120)
- Heme biosynthesis, plants and bacteria, glutamate => heme (M00121)
- Biotin biosynthesis, pimeloyl-ACP/CoA => biotin (M00123)
- Siroheme biosynthesis, glutamyl-tRNA => siroheme (M00846)
- Lipoic acid biosynthesis, plants and bacteria, octanoyl-ACP => dihydrolipoyl-E2/H (M00881)
- Molybdenum cofactor biosynthesis, GTP => molybdenum cofactor (M00880)
